Gut microbiome atlas model msp_0734: Galactose metabolism
Organism: Firmicutes bacterium CAG:555 (metagenomic species pangenome msp_0734)
15 reactions.
The model file names no subsystems; reactions are grouped by the subsystem or pathway that their identifiers have in BiGG, VMH, KEGG or MetaCyc, so a group may be only a fragment of its pathway.

1. UDPglucose 4-epimerase, EC 5.1.3.2
   UDP-glucose ⇌ UDP-galactose  (cytosol)

2. UDP-D-galactopyranose furanomutase, EC 5.4.99.9
   UDP-galactose ⇌ UDP-D-galacto-1,4-furanose  (cytosol)

3. Galactosylglycerol galactohydrolase, EC 3.2.1.22
   H2O + Galactosylglycerol → Glycerol + Galactose  (cytosol)

4. ATP:D-galactose 1-phosphotransferase, EC 2.7.1.6
   ATP + Galactose → ADP + D-Galactose 1-phosphate  (cytosol)

5. 1-alpha-D-Galactosyl-myo-inositol galactohydrolase, EC 3.2.1.22
   H2O + Galactinol → Galactose + L-Inositol  (cytosol)

6. Epimelibiose galactohydrolase, EC 3.2.1.22
   H2O + Epimelibiose → Galactose + D-Mannose  (cytosol)

7. Melibiitol galactohydrolase, EC 3.2.1.22
   H2O + Melibiitol → Galactose + Sorbitol  (cytosol)

8. D-Galactonate hydro-lyase, EC 4.2.1.6
   D-Galactonate → H2O + 2-Dehydro-3-deoxy-D-galactonate  (cytosol)

9. ATP:D-tagatose-6-phosphate 1-phosphotransferase, EC 2.7.1.11, 2.7.1.144, 2.7.1.145, 2.7.1.56
   ATP + D-Tagatose 6-phosphate → ADP + D-Tagatose 1,6-biphosphate  (cytosol)

10. a-galactosidase (stachyose), EC 3.2.1.22
   H2O + Stachyose → Galactose + Melitose  (cytosol)

11. Raffinose galactohydrolase, EC 3.2.1.22
   H2O + Melitose → Sucrose + Galactose  (cytosol)

12. alpha-D-Glucoside glucohydrolase, EC 3.2.1.20, 3.2.1.26, 3.2.1.48
   H2O + Sucrose → D-Glucose + D-Fructose  (cytosol)

13. rxn03838, EC 3.2.1.22
   H2O + Manninotriose → Galactose + Melibiose  (cytosol)

14. alpha-D-Glucoside glucohydrolase, EC 3.2.1.20, 3.2.1.22
   H2O + Melibiose → D-Glucose + Galactose  (cytosol)

15. Protein-N(pai)-phosphohistidine:sugar N(pai)-phosphotransferase, EC 2.7.1.69
   H+ + Dulcose + Protein N-pros-phosphohistidine → Galactitol 1-phosphate + Protein histidine  (cytosol)